2015_04_30_model (marichards/methanococcus): Valine, leucine and isoleucine biosynthesis
Organism: an organism or community that the file does not name
15 reactions and 10 genes.
The model file names no subsystems; reactions are grouped by the subsystem or pathway that their identifiers have in BiGG, VMH, KEGG or MetaCyc, so a group may be only a fragment of its pathway.

1. 3-Carboxy-3-hydroxy-4-methylpentanoate 3-methyl-2-oxobutanoate-lyase, EC 2.3.3.13, 4.1.3.12
   Acetyl-CoA + H2O + 3-Methyl-2-oxobutanoate => H + CoA + 2-Isopropylmalate  (cytosol)
   Genes: mmp1063

2. 2-Isopropylmalate hydro-lyase, EC 4.2.1.33
   2-Isopropylmalate <=> H2O + 2-Isopropylmaleate  (cytosol)
   Genes: mmp0136 or mmp1149

3. 3-Isopropylmalate hydro-lyase, EC 4.2.1.33
   3-Isopropylmalate <=> H2O + 2-Isopropylmaleate  (cytosol)
   Genes: mmp1149 and mmp0136

4. (R)-2,3-Dihydroxy-3-methylpentanoate hydro-lyase, EC 4.2.1.9
   2_3-Dihydroxy-3-methylvalerate => H2O + 3MOP  (cytosol)
   Genes: mmp0318

5. 3-Isopropylmalate:NAD+ oxidoreductase, EC 1.1.1.85
   NAD + 3-Isopropylmalate <=> H + NADH + 2-isopropyl-3-oxosuccinate  (cytosol)
   Genes: mmp0539

6. 2-Oxo-4-methyl-3-carboxypentanoate decarboxylation
   H + 2-isopropyl-3-oxosuccinate => CO2 + 4MOP  (cytosol)

7. (R)-2,3-Dihydroxy-3-methylpentanoate:NADP+ oxidoreductase, EC 1.1.1.86
   NADP + 2_3-Dihydroxy-3-methylvalerate <=> H + NADPH + R-3-Hydroxy-3-methyl-2-oxopentanoate  (cytosol)
   Genes: mmp0654

8. (S)-2-Aceto-2-hydroxybutanoate:NADP+ oxidoreductase (isomerizing), EC 1.1.1.86, 5.4.99.3
   2-Aceto-2-hydroxybutanoate <=> R-3-Hydroxy-3-methyl-2-oxopentanoate  (cytosol)
   Genes: mmp0654

9. 2-Acetolactate methylmutase, EC 5.4.99.3, 1.1.1.86
   ALCTT <=> 2-Oxo-3-hydroxyisovalerate  (cytosol)
   Genes: mmp0654

10. (R)-2,3-Dihydroxy-3-methylbutanoate:NADP+ oxidoreductase, EC 1.1.1.86
   NADP + 2_3-Dihydroxy-isovalerate <=> H + NADPH + 2-Oxo-3-hydroxyisovalerate  (cytosol)
   Genes: mmp0654

11. Citramalate_synthase, EC 2.3.3.-, 2.3.1.182
   Acetyl-CoA + H2O + Pyruvate => H + CoA + Citramalate  (cytosol)
   Genes: mmp1018

12. (R)-2-Methylmalate hydro-lyase, EC 4.2.1.35
   Citramalate <=> H2O + Citraconate  (cytosol)
   Genes: mmp1149

13. Isopropylmalate_isomerase
   2 H + H2O + Citraconate <=> H2 + D-erythro-3-methylmalate  (cytosol)
   Genes: mmp1480

14. Methylmalate_dehydrogenase, EC 1.1.1.85
   NAD + H2 + D-erythro-3-methylmalate <=> 2 H + CO2 + NADH + 2-Oxobutyrate  (cytosol)
   Genes: mmp0539

15. 2-aceto-2-hydroxybutanoate synthase, EC 4.1.3.18
   H + Pyruvate + 2-Oxobutyrate => CO2 + 2-Aceto-2-hydroxybutanoate  (cytosol)
   Genes: mmp0650 or mmp0651